One subsystem of Path2Models BMID000000142728, a genome-scale metabolic model of Mycobacterium chubuense (strain NBB4): 19 reactions and 20 genes.
The model assigns no subsystems; reactions are grouped by the KEGG pathway of their KEGG reaction, so a group may be only a fragment of its pathway. Arrows are two-way because the pipeline did not curate directions.

1. pyruvate:pyruvate acetaldehydetransferase (decarboxylating), EC 2.2.1.6, 4.1.3.18
   H(+) + 2 pyruvate <-> CO(2) + 2-acetyllactate  (intracellular)
   Genes: Mycch_0978 or Mycch_1839 or Mycch_1840 or Mycch_4573

2. 2,3-Dihydroxy-3-methylbutanoate:NADP+ oxidoreductase (isomerizing), EC 1.1.1.86
   H(+) + 2-acetyllactate + NADPH <-> NADP(+) + 2,3-dihydroxy-3-methylbutanoate  (intracellular)
   Genes: Mycch_1841

3. 2,3-Dihydroxy-3-methylbutanoate hydro-lyase, EC 4.2.1.9
   2,3-dihydroxy-3-methylbutanoate <-> H2O + 3-methyl-2-oxobutanoate  (intracellular)
   Genes: Mycch_0158

4. L-Valine:2-oxoglutarate aminotransferase, EC 2.6.1.42, 2.6.1.6
   3-methyl-2-oxobutanoate + L-glutamate <-> L-valine zwitterion + 2-oxoglutarate  (intracellular)
   Genes: Mycch_3213 or Mycch_3920 or Mycch_0394

5. 5,10-Methylenetetrahydrofolate:3-methyl-2-oxobutanoate hydroxymethyltransferase, EC 2.1.2.11
   (6R)-5,10-methylenetetrahydrofolate + H2O + 3-methyl-2-oxobutanoate <-> (6S)-5,6,7,8-tetrahydrofolate + 2-dehydropantoate  (intracellular)
   Genes: Mycch_3240

6. (R)-Pantoate:NADP+ 2-oxidoreductase, EC 1.1.1.169
   H(+) + NADPH + 2-dehydropantoate <-> NADP(+) + (R)-pantoate  (intracellular)
   Genes: Mycch_0838

7. (R)-Pantoate:beta-alanine ligase (AMP-forming), EC 6.3.2.1
   H(+) + diphosphate(3-) + AMP + (R)-pantothenate <-> beta-alanine zwitterion + ATP + (R)-pantoate  (intracellular)
   Genes: Mycch_4714

8. L-aspartate 1-carboxy-lyase (beta-alanine-forming), EC 4.1.1.11, 4.1.1.15
   H(+) + L-aspartate(1-) <-> CO(2) + beta-alanine zwitterion  (intracellular)
   Genes: Mycch_1085 or Mycch_4713

9. Pantothenate amidohydrolase, EC 3.5.1.22
   H2O + (R)-pantothenate <-> beta-alanine zwitterion + (R)-pantoate  (intracellular)
   Genes: Mycch_4714

10. N-[(R)-4'-Phosphopantothenoyl]-L-cysteine carboxy-lyase, EC 4.1.1.36
   H(+) + N-[(R)-4-phosphonatopantothenoyl]-L-cysteinate <-> CO(2) + D-pantetheine 4'-phosphate  (intracellular)
   Genes: Mycch_2404

11. ATP:pantothenate 4'-phosphotransferase, EC 2.7.1.33, 2.7.1.34
   H(+) + D-pantetheine 4'-phosphate + ADP <-> pantetheine + ATP  (intracellular)
   Genes: Mycch_4070 or Mycch_4712

12. ATP:pantetheine-4'-phosphate adenylyltransferase, EC 2.7.7.3
   H(+) + ATP + D-pantetheine 4'-phosphate <-> diphosphate(3-) + 3'-dephospho-CoA(2-)  (intracellular)
   Genes: Mycch_1893

13. ATP:dephospho-CoA 3'-phosphotransferase, EC 2.7.1.24
   H(+) + CoA + ADP <-> ATP + 3'-dephospho-CoA(2-)  (intracellular)
   Genes: Mycch_2577

14. Dephospho-CoA nucleotidohydrolase, EC 3.6.1.9
   H2O + 3'-dephospho-CoA(2-) <-> 2 H(+) + AMP + D-pantetheine 4'-phosphate  (intracellular)
   Genes: Mycch_1893

15. (R)-4'-Phosphopantothenate:L-cysteine ligase, EC 6.3.2.5
   H(+) + diphosphate(3-) + AMP + N-[(R)-4-phosphonatopantothenoyl]-L-cysteinate <-> ATP + (R)-4'-phosphopantothenate + L-cysteine zwitterion  (intracellular)
   Genes: Mycch_2404

16. (R)-4'-Phosphopantothenate:L-cysteine ligase, EC 6.3.2.5
   (R)-4'-phosphopantothenate + L-cysteine zwitterion + CTP(3-) <-> H(+) + diphosphate(3-) + CMP + N-[(R)-4-phosphonatopantothenoyl]-L-cysteinate  (intracellular)
   Genes: Mycch_2404

17. ATP:pantothenate 4'-phosphotransferase, EC 2.7.1.33
   H(+) + N-[(R)-4-phosphonatopantothenoyl]-L-cysteinate + ADP <-> ATP + N-[(R)-pantothenoyl]-L-cysteinate  (intracellular)
   Genes: Mycch_4070 or Mycch_4712

18. ATP:pantothenate 4'-phosphotransferase, EC 2.7.1.33
   H(+) + (R)-4'-phosphopantothenate + ADP <-> ATP + (R)-pantothenate  (intracellular)
   Genes: Mycch_4070 or Mycch_4712

19. CoA:apo-[acyl-carrier-protein] pantetheinephosphotransferase, EC 2.7.8.-, 2.7.8.7
   CoA + apo-[acyl-carrier protein] <-> adenosine 3',5'-bisphosphate + holo-[acyl-carrier protein]  (intracellular)
   Genes: Mycch_3555

Subsystem: Pantothenate and CoA biosynthesis